Metabolic pathways - Salmonella enterica subsp. enterica serovar Paratyphi A ATCC9150 (part 6 of 10)
KEGG pathway spt01100
Organism: Salmonella enterica subsp. enterica serovar Paratyphi A ATCC9150 (Prokaryotes > Bacteria > Enterobacteria > Salmonella)
Genes are placed on KEGG's reference pathway by orthology. The organism may not use every step.

[Further reactions]
  3-Hydroxypropionyl-CoA <=> Propenoyl-CoA. 3-Hydroxypropionyl-CoA <=> Propenoyl-CoA + H2O (R03045, EC 4.2.1.17). Catalysed by 3-hydroxyacyl-CoA dehydrogenase / enoyl-CoA hydratase / 3-hydroxybutyryl-CoA epimerase: yfcX; 3-hydroxyacyl-CoA dehydrogenase / enoyl-CoA hydratase / 3-hydroxybutyryl-CoA epimerase / enoyl-CoA isomerase: fadB.
  Propenoyl-CoA <=> Propanoyl-CoA. Propanoyl-CoA + NADP+ <=> Propenoyl-CoA + NADPH + H+ (R00919, EC 1.3.1.-). Catalysed by acrylyl-CoA reductase (NADPH): yhdH (SPA3243).
  Acetaldehyde <=> Acetyl-CoA. Acetaldehyde + CoA + NAD+ <=> Acetyl-CoA + NADH + H+ (R00228, EC 1.2.1.10). Catalysed by aldehyde dehydrogenase: eutE (SPA0405); acetaldehyde dehydrogenase / alcohol dehydrogenase: adh (SPA1129).
  Propanal <=> Propanoyl-CoA. Propanal + NAD+ + CoA <=> Propanoyl-CoA + NADH + H+ (R09097, EC 1.2.1.87). Catalysed by propionaldehyde dehydrogenase: pduP (SPA0820).
  3-Oxo-OPC8-CoA <=> OPC6-CoA. OPC6-CoA + Acetyl-CoA <=> CoA + 3-Oxo-OPC8-CoA (R07891, EC 2.3.1.16). Catalysed by acetyl-CoA acyltransferase: yfcY, fadA.
  3-Oxo-OPC6-CoA <=> OPC4-CoA. OPC4-CoA + Acetyl-CoA <=> CoA + 3-Oxo-OPC6-CoA (R07895, EC 2.3.1.16). Catalysed by acetyl-CoA acyltransferase: yfcY, fadA.
  3-Oxo-OPC4-CoA <=> (+)-7-Isojasmonic acid CoA. (+)-7-Isojasmonic acid CoA + Acetyl-CoA <=> CoA + 3-Oxo-OPC4-CoA (R07899, EC 2.3.1.16). Catalysed by acetyl-CoA acyltransferase: yfcY, fadA.
  2-Oxoglutarate <=> L-Glutamate. L-Glutamate + NADP+ + H2O <=> 2-Oxoglutarate + Ammonia + NADPH + H+ (R00248, EC 1.4.1.13, 1.4.1.3, 1.4.1.4). Catalysed by glutamate dehydrogenase (NAD(P)+): SPA1078; glutamate dehydrogenase (NADP+): gdhA (SPA1545); glutamate synthase (NADPH) large chain: gltB (SPA3198); glutamate synthase (NADPH) small chain: gltD (SPA3199).
  5'-Methylthioadenosine <=> 5-Methylthio-D-ribose. 5'-Methylthioadenosine + H2O <=> Adenine + 5-Methylthio-D-ribose (R01401, EC 3.2.2.9). Catalysed by adenosylhomocysteine nucleosidase: mtn.
  5'-Methylthioadenosine <=> S-Methyl-5-thio-D-ribose 1-phosphate. 5'-Methylthioadenosine + Orthophosphate <=> Adenine + S-Methyl-5-thio-D-ribose 1-phosphate (R01402, EC 2.4.2.28). Catalysed by purine-nucleoside/S-methyl-5'-thioadenosine phosphorylase / adenosine deaminase: yfiH.
  4-Methylthio-2-oxobutanoic acid <=> L-Methionine. 4-Methylthio-2-oxobutanoic acid + L-Glutamate <=> L-Methionine + 2-Oxoglutarate (R07396, EC 2.6.1.57). Catalysed by aromatic-amino-acid transaminase: tyrB.
  trans-Anhydromevalonate 5-phosphate <=> Isopentenyl phosphate. trans-Anhydromevalonate 5-phosphate <=> Isopentenyl phosphate + CO2 (R12895, EC 4.1.1.126). Catalysed by flavin prenyltransferase: ubiX.
  L-Lysine <=> D-Lysine (R00460, EC 5.1.1.10). Catalysed by amino-acid racemase: ygeA (SPA2882).
  (R)-2-Hydroxyglutarate <=> 2-Oxoglutarate (R13036, EC 1.1.-.-). Catalysed by (R)-2-hydroxyglutarate dehydrogenase: ydiJ (SPA1490).
  Precorrin 2 <=> Precorrin 3A. S-Adenosyl-L-methionine + Precorrin 2 <=> S-Adenosyl-L-homocysteine + Precorrin 3A + H+ (R03948, EC 2.1.1.130). Catalysed by precorrin-2/cobalt-factor-2 C20-methyltransferase: cbiL.
  Precorrin 3B <=> Precorrin 4. S-Adenosyl-L-methionine + Precorrin 3B <=> S-Adenosyl-L-homocysteine + Precorrin 4 (R05180, EC 2.1.1.131). Catalysed by precorrin-3B C17-methyltransferase / cobalt-factor III methyltransferase: cbiH.
  Precorrin 4 <=> Precorrin 5. S-Adenosyl-L-methionine + Precorrin 4 <=> S-Adenosyl-L-homocysteine + Precorrin 5 (R05181, EC 2.1.1.133). Catalysed by precorrin-4/cobalt-precorrin-4 C11-methyltransferase: cbiF.
  Precorrin 6X <=> Precorrin 6Y. Precorrin 6Y + NADP+ <=> Precorrin 6X + NADPH + H+ (R05150, EC 1.3.1.54). Catalysed by precorrin-6A/cobalt-precorrin-6A reductase: cbiJ.
  Precorrin 8X <=> Hydrogenobyrinate (R05177, EC 5.4.99.61). Catalysed by precorrin-8X/cobalt-precorrin-8 methylmutase: cbiC.
  Hydroxypyruvate <=> D-Glycerate. D-Glycerate + NAD+ <=> Hydroxypyruvate + NADH + H+ (R01388, EC 1.1.1.81). Catalysed by glyoxylate/hydroxypyruvate/2-ketogluconate reductase: yiaE (SPA3498); glyoxylate/hydroxypyruvate reductase: ycdW (SPA1716).
  D-Glycerate <=> 2-Phospho-D-glycerate. D-Glycerate + ATP <=> 2-Phospho-D-glycerate + ADP (R08572, EC 2.7.1.165). Catalysed by glycerate 2-kinase: SPA0377, glxK (SPA2198), SPA2824, garK (SPA3116).
  2-Phosphoglycolate <=> Glycolate. 2-Phosphoglycolate + H2O <=> Glycolate + Orthophosphate (R01334, EC 3.1.3.18). Catalysed by phosphoglycolate phosphatase: gph (SPA3347).
  Hydroxypyruvate <=> D-Glycerate. D-Glycerate + NADP+ <=> Hydroxypyruvate + NADPH + H+ (R01392, EC 1.1.1.79, 1.1.1.81). Catalysed by glyoxylate/hydroxypyruvate/2-ketogluconate reductase: yiaE; glyoxylate/hydroxypyruvate reductase: ycdW.
  Uridine <=> alpha-D-Ribose 1-phosphate. Uridine + Orthophosphate <=> Uracil + alpha-D-Ribose 1-phosphate (R01876, EC 2.4.2.2, 2.4.2.3). Catalysed by uridine phosphorylase: SPA3751, udp (SPA3809); purine/pyrimidine-nucleoside phosphorylase: yaiE.
  D-Ribulose 1-phosphate <=> Glycerone phosphate. D-Ribulose 1-phosphate <=> Glycerone phosphate + Glycolaldehyde (R12696, EC 4.1.2.17). Catalysed by L-fuculose-phosphate aldolase: fucA (SPA2838).
  D-Xylulose <=> D-Xylulose 5-phosphate. ATP + D-Xylulose <=> ADP + D-Xylulose 5-phosphate (R01639, EC 2.7.1.17). Catalysed by xylulokinase: xylB (SPA3511).
  5-Carboxy-2-pentenoyl-CoA <=> (3S)-3-Hydroxyadipyl-CoA. 5-Carboxy-2-pentenoyl-CoA + H2O <=> (3S)-3-Hydroxyadipyl-CoA (R06942, EC 4.2.1.17). Catalysed by 3-hydroxyacyl-CoA dehydrogenase / enoyl-CoA hydratase / 3-hydroxybutyryl-CoA epimerase: yfcX; 3-hydroxyacyl-CoA dehydrogenase / enoyl-CoA hydratase / 3-hydroxybutyryl-CoA epimerase / enoyl-CoA isomerase: fadB.
  (3S)-3-Hydroxyadipyl-CoA <=> 3-Oxoadipyl-CoA. (3S)-3-Hydroxyadipyl-CoA + NAD+ <=> 3-Oxoadipyl-CoA + NADH + H+ (R06941, EC 1.1.1.35). Catalysed by 3-hydroxyacyl-CoA dehydrogenase / enoyl-CoA hydratase / 3-hydroxybutyryl-CoA epimerase: yfcX; 3-hydroxyacyl-CoA dehydrogenase / enoyl-CoA hydratase / 3-hydroxybutyryl-CoA epimerase / enoyl-CoA isomerase: fadB.
  3-Oxoadipyl-CoA <=> Succinyl-CoA. Succinyl-CoA + Acetyl-CoA <=> CoA + 3-Oxoadipyl-CoA (R00829, EC 2.3.1.16). Catalysed by acetyl-CoA acyltransferase: yfcY, fadA.
  3,4-Dihydroxy-L-phenylalanine <=> 4,5-seco-Dopa. 3,4-Dihydroxy-L-phenylalanine + Oxygen <=> 4,5-seco-Dopa (R08836, EC 1.13.11.-). Catalysed by 4,5-DOPA dioxygenase extradiol: ygiD (SPA3058).
  Coproporphyrin III <=> Fe-coproporphyrin III. Fe-coproporphyrin III + 2 H+ <=> Coproporphyrin III + Fe2+ (R11329, EC 4.99.1.9). Catalysed by protoporphyrin/coproporphyrin ferrochelatase: hemH.
  L-Leucine <=> 4-Methyl-2-oxopentanoate. L-Leucine + 2-Oxoglutarate <=> 4-Methyl-2-oxopentanoate + L-Glutamate (R01090, EC 2.6.1.42). Catalysed by branched-chain amino acid aminotransferase: ilvE.
  Oxaloacetate <=> L-Aspartate. L-Aspartate + 2-Oxoglutarate <=> Oxaloacetate + L-Glutamate (R00355, EC 2.6.1.1). Catalysed by aspartate aminotransferase: aspC.
  Pyruvate <=> L-Alanine. L-Alanine + 2-Oxoglutarate <=> Pyruvate + L-Glutamate (R00258, EC 2.6.1.2). Catalysed by alanine-synthesizing transaminase: yfbQ (SPA0533).
  N-Acetyl-L-citrulline <=> L-Citrulline. N-Acetyl-L-citrulline + H2O <=> Acetate + L-Citrulline (R09107, EC 3.5.1.16). Catalysed by acetylornithine deacetylase: argE.
  Anthraniloyl-CoA <=> 2-Methylquinolin-4-ol. Anthraniloyl-CoA + 2 Malonyl-CoA <=> 2-Methylquinolin-4-ol + 3 CO2 + 3 CoA (R12049, EC 2.3.1.-). Catalysed by acyl carrier protein: acpP (SPA1655), sipF (SPA2739).
  Indoleglycerol phosphate <=> Indole. Indoleglycerol phosphate <=> Indole + D-Glyceraldehyde 3-phosphate (R02340, EC 4.2.1.20). Catalysed by tryptophan synthase alpha chain: trpA; tryptophan synthase beta chain: trpB.
  Acetate <=> Acetyl-CoA. ATP + Acetate + CoA <=> AMP + Diphosphate + Acetyl-CoA (R00235, EC 6.2.1.1). Catalysed by acetyl-CoA synthetase: acs (SPA4092).
  CO2 <=> Formate. CO2 + Hydrogen <=> Formate (R12754, EC 1.17.98.5). Catalysed by formate dehydrogenase (hydrogenase) / hydrogen-dependent carbon dioxide reductase: fdhF (SPA4103).
  5,10-Methylenetetrahydrofolate <=> 5-Methyltetrahydrofolate. 5-Methyltetrahydrofolate + NAD+ <=> 5,10-Methylenetetrahydrofolate + NADH + H+ (R07168, EC 1.5.1.54). Catalysed by methylenetetrahydrofolate reductase (NADH): metF (SPA3951).
  Thiamin monophosphate <=> Thiamine. Thiamin monophosphate + H2O <=> Thiamine + Orthophosphate (R02135, EC 3.1.3.100). Catalysed by ribosome biogenesis GTPase / thiamine phosphate phosphatase: yjeQ (SPA4166).
  Uracil <=> 5,6-Dihydrouracil. 5,6-Dihydrouracil + NAD+ <=> Uracil + NADH + H+ (R00977, EC 1.3.1.1). Catalysed by dihydropyrimidine dehydrogenase (NAD+) subunit PreT: SPA0665; dihydropyrimidine dehydrogenase (NAD+) subunit PreA: yeiA (SPA0664).
  Thymine <=> (R)-5,6-Dihydrothymine. (R)-5,6-Dihydrothymine + NAD+ <=> Thymine + NADH + H+ (R11026, EC 1.3.1.1). Catalysed by dihydropyrimidine dehydrogenase (NAD+) subunit PreT: SPA0665; dihydropyrimidine dehydrogenase (NAD+) subunit PreA: yeiA.
  5-Hydroxyisourate <=> 5-Hydroxy-2-oxo-4-ureido-2,5-dihydro-1H-imidazole-5-carboxylate. 5-Hydroxyisourate + H2O <=> 5-Hydroxy-2-oxo-4-ureido-2,5-dihydro-1H-imidazole-5-carboxylate (R06601, EC 3.5.2.17). Catalysed by 5-hydroxyisourate hydrolase: SPA1753.
  (S)-Allantoin <=> Allantoate. (S)-Allantoin + H2O <=> Allantoate (R02425, EC 3.5.2.5). Catalysed by allantoinase: allB (SPA2200).
  L-Threonine <=> 2-Oxobutanoate. L-Threonine <=> 2-Oxobutanoate + Ammonia (R00996, EC 4.3.1.19). Catalysed by threonine dehydratase: tdcB (SPA3113), ilvA (SPA3744).
  7,8-Dihydroneopterin 3'-triphosphate <=> 6-Pyruvoyltetrahydropterin. 7,8-Dihydroneopterin 3'-triphosphate <=> 6-Pyruvoyltetrahydropterin + Triphosphate (R04286, EC 4.2.3.12). Catalysed by 6-pyruvoyltetrahydropterin/6-carboxytetrahydropterin synthase: ptpS.
  N-Acetyl-D-mannosamine <=> N-Acetyl-D-mannosamine 6-phosphate. ATP + N-Acetyl-D-mannosamine <=> ADP + N-Acetyl-D-mannosamine 6-phosphate (R02705, EC 2.7.1.60). Catalysed by N-acylmannosamine kinase: nanK (SPA3204).
  Ammonia <=> L-Glutamine. ATP + L-Glutamate + Ammonia <=> ADP + Orthophosphate + L-Glutamine (R00253, EC 6.3.1.2). Catalysed by glutamine synthetase: glnA (SPA3848).
  (2R)-3-Sulfolactate <=> 3-Sulfopyruvate. (2R)-3-Sulfolactate + NAD+ <=> 3-Sulfopyruvate + NADH + H+ (R07136, EC 1.1.1.37). Catalysed by malate dehydrogenase: mdh.
  4-Maleylacetoacetate <=> 4-Fumarylacetoacetate (R03181, EC 5.2.1.2). Catalysed by maleylacetoacetate isomerase: SPA0675.
  O-Phospho-L-homoserine <=> L-Threonine. O-Phospho-L-homoserine + H2O <=> L-Threonine + Orthophosphate (R01466, EC 4.2.3.1). Catalysed by threonine synthase: thrC (SPA0004).
  Reduced FMN <=> FMN. Reduced FMN + NAD+ <=> FMN + NADH + H+ (R05705, EC 1.5.1.36, 1.5.1.41). Catalysed by flavin reductase (NADH): hpaC (SPA1752); NAD(P)H-flavin reductase: ubiB (SPA3820).
  1-Dephospho-KDO2-lipid A <=> 1-PEtN-KDO2-lipid A. Phosphatidylethanolamine + 1-Dephospho-KDO2-lipid A <=> Diacylglycerol + 1-PEtN-KDO2-lipid A (R12202, EC 2.7.8.43). Catalysed by lipid A ethanolaminephosphotransferase: yjdB (SPA4111).
  4'-Dephosphorylated 1-PEtN-KDO-lipid A <=> H. pylori KDO-lipid A. 4'-Dephosphorylated 1-PEtN-KDO-lipid A + H2O <=> H. pylori KDO-lipid A + (R)-3-(Tetradecanoyloxy)hexadecanoic acid (R12204, EC 3.1.1.-). Catalysed by lipid A 3-O-deacylase: SPA1516.
  L-Serine <=> Pyruvate. L-Serine <=> Pyruvate + Ammonia (R00220, EC 4.3.1.17, 4.3.1.19). Catalysed by L-serine dehydratase: sdaA (SPA1047), sdaB (SPA2835), tdcG (SPA3109); threonine dehydratase: tdcB, ilvA.
  8-Amino-7-(carboxyamino)nonanoate <=> Dethiobiotin. 8-Amino-7-(carboxyamino)nonanoate + ATP <=> Dethiobiotin + ADP + Orthophosphate (R12934, EC 6.3.3.3). Catalysed by dethiobiotin synthetase: ynfK, bioD.
  Decaprenol phosphate + UDP-N-acetyl-D-glucosamine <=> GlcNAc-pyrophosphoryldecaprenol. UDP-N-acetyl-D-glucosamine + Decaprenol phosphate <=> UMP + GlcNAc-pyrophosphoryldecaprenol (R12075, EC 2.7.8.35). Catalysed by UDP-GlcNAc:undecaprenyl-phosphate/decaprenyl-phosphate GlcNAc-1-phosphate transferase: rfe (SPA3758).
  S-Adenosyl-L-methionine <=> S-Adenosyl-L-homocysteine. S-Adenosyl-L-methionine + DNA cytosine <=> S-Adenosyl-L-homocysteine + 5-Methylcytosine in DNA (R04858, EC 2.1.1.37). Catalysed by DNA (cytosine-5)-methyltransferase 1: dcm (SPA0878).
  1D-myo-Inositol 3-phosphate <=> myo-Inositol. 1D-myo-Inositol 3-phosphate + H2O <=> myo-Inositol + Orthophosphate (R01187, EC 3.1.3.25). Catalysed by myo-inositol-1(or 4)-monophosphatase: suhB (SPA0320).
  gamma-L-Glutamylputrescine <=> gamma-Glutamyl-gamma-aminobutyraldehyde. gamma-L-Glutamylputrescine + H2O + Oxygen <=> gamma-Glutamyl-gamma-aminobutyraldehyde + Ammonia + Hydrogen peroxide (R07415, EC 1.4.3.-). Catalysed by gamma-glutamylputrescine oxidase: ordL (SPA2996).
  6-Phospho-D-gluconate <=> 2-Dehydro-3-deoxy-6-phospho-D-gluconate. 6-Phospho-D-gluconate <=> 2-Dehydro-3-deoxy-6-phospho-D-gluconate + H2O (R02036, EC 4.2.1.12). Catalysed by phosphogluconate dehydratase: edd (SPA0984).
  (S)-Malate <=> Pyruvate + CO2. (S)-Malate + NADP+ <=> Pyruvate + CO2 + NADPH + H+ (R00216, EC 1.1.1.40). Catalysed by malate dehydrogenase (oxaloacetate-decarboxylating)(NADP+): maeB (SPA0397).
  sn-Glycerol 3-phosphate <=> 1-Acyl-sn-glycerol 3-phosphate. sn-Glycerol 3-phosphate + Acyl-CoA <=> 1-Acyl-sn-glycerol 3-phosphate + CoA (R00851, EC 2.3.1.15). Catalysed by glycerol-3-phosphate O-acyltransferase: plsB (SPA4052).
  1-Acyl-sn-glycerol 3-phosphate <=> Phosphatidate. Phosphatidate + CoA <=> 1-Acyl-sn-glycerol 3-phosphate + Acyl-CoA (R02241, EC 2.3.1.51). Catalysed by 1-acyl-sn-glycerol-3-phosphate acyltransferase: plsC (SPA3042).
  (S)-1-Pyrroline-5-carboxylate <=> L-Proline. L-Proline + NAD+ <=> (S)-1-Pyrroline-5-carboxylate + NADH + H+ (R01248, EC 1.5.1.2). Catalysed by pyrroline-5-carboxylate reductase: proC.
  1,6-Anhydro-N-acetyl-beta-muramate <=> N-Acetylmuramic acid 6-phosphate. ATP + 1,6-Anhydro-N-acetyl-beta-muramate + H2O <=> ADP + N-Acetylmuramic acid 6-phosphate (R12755, EC 2.7.1.170). Catalysed by anhydro-N-acetylmuramic acid kinase: ydhH (SPA1407).
  Prephenate <=> L-Arogenate. Oxaloacetate + L-Arogenate <=> L-Aspartate + Prephenate (R01731, EC 2.6.1.57). Catalysed by aromatic-amino-acid transaminase: tyrB.
  Pectin <=> Pectate. Pectin + n H2O <=> n Methanol + Pectate (R02362, EC 3.1.1.11). Catalysed by pectinesterase: ybhC (SPA1966).
  L-Ornithine <=> D-Ornithine (R00672, EC 5.1.1.10, 5.1.1.12). Catalysed by ornithine racemase: SPA0506; amino-acid racemase: ygeA.
  L-Arogenate <=> L-Phenylalanine. L-Arogenate <=> L-Phenylalanine + H2O + CO2 (R00691, EC 4.2.1.51, 4.2.1.91). Catalysed by cyclohexadienyl dehydratase: SPA1000; chorismate mutase / prephenate dehydratase: pheA.
  N-Acetyl-D-glucosamine <=> N-Acetyl-D-glucosamine 6-phosphate. ATP + N-Acetyl-D-glucosamine <=> ADP + N-Acetyl-D-glucosamine 6-phosphate (R01201, EC 2.7.1.59). Catalysed by N-acetylglucosamine kinase: ycfX (SPA1630).
  L-Ornithine <=> Putrescine. L-Ornithine <=> Putrescine + CO2 (R00670, EC 4.1.1.17). Catalysed by ornithine decarboxylase: speF (SPA2040), speC (SPA2977).
  UDP-alpha-D-galactose <=> UDP-alpha-D-galactofuranose (R00505, EC 5.4.99.9). Catalysed by UDP-galactopyranose mutase: SPA2022.
  Hexadecanoic acid <=> Palmitoyl-CoA. ATP + Hexadecanoic acid + CoA <=> AMP + Palmitoyl-CoA + Diphosphate (R01280, EC 6.2.1.3). Catalysed by long-chain-fatty-acid---CoA ligase: fadD (SPA1055).
  Ubiquinone + NADH + H+ => Ubiquinol + NAD+. Ubiquinone + NADH + H+ + 4 H+ <=> Ubiquinol + NAD+ + 4 H+ (R11945, EC 7.1.1.2). Catalysed by NADH-quinone oxidoreductase subunit A: nuoA (SPA0536); NADH-quinone oxidoreductase subunit B: nuoB (SPA0537); NADH-quinone oxidoreductase subunit E: nuoE (SPA0539); NADH-quinone oxidoreductase subunit F: nuoF (SPA0540); NADH-quinone oxidoreductase subunit G: nuoG (SPA0541); NADH-quinone oxidoreductase subunit H: nuoH (SPA0542); NADH-quinone oxidoreductase subunit I: nuoI (SPA0543); NADH-quinone oxidoreductase subunit J: nuoJ (SPA0544); NADH-quinone oxidoreductase subunit K: nuoK (SPA0545); NADH-quinone oxidoreductase subunit L: nuoL (SPA0546); NADH-quinone oxidoreductase subunit M: nuoM (SPA0547); NADH-quinone oxidoreductase subunit N: nuoN (SPA0548); NADH-quinone oxidoreductase subunit C/D: nuoC (SPA0538).
  D-Ribose 5-phosphate <=> 5-Phospho-alpha-D-ribose 1-diphosphate. ATP + D-Ribose 5-phosphate <=> AMP + 5-Phospho-alpha-D-ribose 1-diphosphate (R01049, EC 2.7.6.1). Catalysed by ribose-phosphate pyrophosphokinase: prsA (SPA1093).
  2-Oxoadipate <=> Glutaryl-CoA. 2-Oxoadipate + CoA + NAD+ <=> Glutaryl-CoA + CO2 + NADH + H+ (R01933, EC 1.2.1.-). Catalysed by dihydrolipoyl dehydrogenase: lpdA; 2-oxoglutarate dehydrogenase E2 component (dihydrolipoamide succinyltransferase): sucB.
  Malonyl-[acyl-carrier protein] + Hexadecanoyl-[acp] <=> 3-Oxostearoyl-[acp]. Hexadecanoyl-[acp] + Malonyl-[acyl-carrier protein] <=> 3-Oxostearoyl-[acp] + Acyl-carrier protein + CO2 (R07762, EC 2.3.1.179, 2.3.1.41). Catalysed by 3-oxoacyl-[acyl-carrier-protein] synthase I: fabB; 3-oxoacyl-[acyl-carrier-protein] synthase II: fabF.
  3-Oxostearoyl-[acp] <=> (3R)-3-Hydroxyoctadecanoyl-[acyl-carrier protein]. 3-Oxostearoyl-[acp] + NADPH + H+ <=> (3R)-3-Hydroxyoctadecanoyl-[acyl-carrier protein] + NADP+ (R07763, EC 1.1.1.100). Catalysed by 3-oxoacyl-[acyl-carrier protein] reductase: fabG.
  (3R)-3-Hydroxyoctadecanoyl-[acyl-carrier protein] <=> (2E)-Octadecenoyl-[acp]. (3R)-3-Hydroxyoctadecanoyl-[acyl-carrier protein] <=> (2E)-Octadecenoyl-[acp] + H2O (R07764, EC 2.3.1.-, 4.2.1.-). Catalysed by 3-hydroxyacyl-[acyl-carrier-protein] dehydratase: fabZ.
  (2E)-Octadecenoyl-[acp] <=> Octadecanoyl-[acyl-carrier protein]. (2E)-Octadecenoyl-[acp] + NADH + H+ <=> Octadecanoyl-[acyl-carrier protein] + NAD+ (R07765, EC 1.3.1.9). Catalysed by enoyl-[acyl-carrier protein] reductase I: fabI.
  Octanoic acid <=> [Lipoyl-carrier protein E2]-N6-octanoyl-L-lysine. ATP + Octanoic acid + Lipoyl-carrier protein E2 <=> [Lipoyl-carrier protein E2]-N6-octanoyl-L-lysine + AMP + Diphosphate (R12429, EC 6.3.1.20). Catalysed by lipoate---protein ligase: lplA (SPA4386).
  Retinol <=> Retinal. Retinol + NAD+ <=> Retinal + NADH + H+ (R02124, EC 1.1.1.1). Catalysed by alcohol dehydrogenase, propanol-preferring: adhP (SPA1301).
  CoA <=> Acyl-carrier protein. CoA + Apo-[acyl-carrier protein] <=> Adenosine 3',5'-bisphosphate + Acyl-carrier protein (R01625, EC 2.7.8.7, 2.7.8.-). Catalysed by holo-[acyl-carrier protein] synthase: acpS (SPA0288); enterobactin synthetase component D / holo-[acyl-carrier protein] synthase: entD (SPA2150); 4'-phosphopantetheinyl transferase: yhhU (SPA3434).
  Acyl-carrier protein <=> Pantetheine 4'-phosphate. Acyl-carrier protein + H2O <=> Pantetheine 4'-phosphate + Apo-[acyl-carrier protein] (R01623, EC 3.1.4.14). Catalysed by acyl carrier protein phosphodiesterase: yajB (SPA2320).
  Pantetheine 4'-phosphate <=> Dephospho-CoA. Dephospho-CoA + H2O <=> Pantetheine 4'-phosphate + AMP (R03036, EC 3.6.1.9). Catalysed by nucleoside triphosphate diphosphatase: mazG (SPA2811).
  (S)-3-Hydroxybutanoyl-CoA <=> (R)-3-Hydroxybutanoyl-CoA (R03276, EC 5.1.2.3). Catalysed by 3-hydroxyacyl-CoA dehydrogenase / enoyl-CoA hydratase / 3-hydroxybutyryl-CoA epimerase: yfcX; 3-hydroxyacyl-CoA dehydrogenase / enoyl-CoA hydratase / 3-hydroxybutyryl-CoA epimerase / enoyl-CoA isomerase: fadB.
  3-Oxopropanoate <=> beta-Alanine. beta-Alanine + 2-Oxoglutarate <=> 3-Oxopropanoate + L-Glutamate (R00908, EC 2.6.1.19). Catalysed by 4-aminobutyrate aminotransferase / (S)-3-amino-2-methylpropionate transaminase / 5-aminovalerate transaminase: gabT.
  Propanoyl-CoA <=> Propanoyl phosphate. Propanoyl-CoA + Orthophosphate <=> Propanoyl phosphate + CoA (R00921, EC 2.3.1.222, 2.3.1.8). Catalysed by phosphate acetyltransferase: pta; phosphate propanoyltransferase: pduL (SPA0824).
  Propanoyl-CoA <=> 2-Methylacetoacetyl-CoA. Propanoyl-CoA + Acetyl-CoA <=> CoA + 2-Methylacetoacetyl-CoA (R00927, EC 2.3.1.16). Catalysed by acetyl-CoA acyltransferase: yfcY, fadA.
  2,5-Dichloro-4-oxohex-2-enedioate <=> 2,5-Dichloro-carboxymethylenebut-2-en-4-olide. 2,5-Dichloro-carboxymethylenebut-2-en-4-olide + H2O <=> 2,5-Dichloro-4-oxohex-2-enedioate (R06835, EC 3.1.1.45). Catalysed by carboxymethylenebutenolidase: ysgA (SPA3808).
  Fumarate <=> L-Aspartate. L-Aspartate <=> Fumarate + Ammonia (R00490, EC 4.3.1.1). Catalysed by aspartate ammonia-lyase: aspA (SPA4142).
  L-Glutamate <=> L-Glutamine. L-Glutamine + H2O <=> L-Glutamate + Ammonia (R00256, EC 3.5.1.2, 6.3.5.5). Catalysed by glutaminase: yneH (SPA1330); carbamoyl-phosphate synthase large subunit: carB; carbamoyl-phosphate synthase small subunit: carA.
  2-Oxoglutaramate <=> 2-Oxoglutarate. 2-Oxoglutaramate + H2O <=> 2-Oxoglutarate + Ammonia (R00269, EC 3.5.1.3). Catalysed by omega-amidase: yafV (SPA2447).
  L-Glutamate <=> D-Glutamate (R00260, EC 5.1.1.3). Catalysed by glutamate racemase: murI (SPA3969).
  2-Oxoglutarate <=> L-Glutamate. 2 L-Glutamate + NADP+ <=> L-Glutamine + 2-Oxoglutarate + NADPH + H+ (R00114, EC 1.4.1.13). Catalysed by glutamate synthase (NADPH) large chain: gltB; glutamate synthase (NADPH) small chain: gltD.
  L-Glutamate <=> (S)-1-Pyrroline-5-carboxylate. (S)-1-Pyrroline-5-carboxylate + NAD+ + 2 H2O <=> L-Glutamate + NADH + H+ (R00707, EC 1.2.1.88). Catalysed by RHH-type transcriptional regulator, proline utilization regulon repressor / proline dehydrogenase / delta 1-pyrroline-5-carboxylate dehydrogenase: putA.
  2-Oxoglutarate <=> L-Glutamate. L-Glutamate + NAD+ + H2O <=> 2-Oxoglutarate + Ammonia + NADH + H+ (R00243, EC 1.4.1.3). Catalysed by glutamate dehydrogenase (NAD(P)+): SPA1078.
  Glyoxylate <=> 2-Hydroxy-3-oxopropanoate. 2 Glyoxylate <=> 2-Hydroxy-3-oxopropanoate + CO2 (R00013, EC 4.1.1.47). Catalysed by tartronate-semialdehyde synthase: gcl (SPA2205).
  2-Hydroxy-3-oxopropanoate <=> 2-Dehydro-3-deoxy-D-glucarate. 2-Hydroxy-3-oxopropanoate + Pyruvate <=> 2-Dehydro-3-deoxy-D-glucarate (R03277, EC 4.1.2.20). Catalysed by 2-dehydro-3-deoxyglucarate aldolase: garL (SPA3118).
  Glyoxylate <=> Glycolate. Glycolate + NADP+ <=> Glyoxylate + NADPH + H+ (R00465, EC 1.1.1.79). Catalysed by glyoxylate/hydroxypyruvate/2-ketogluconate reductase: yiaE; glyoxylate/hydroxypyruvate reductase: ycdW.
  (4R)-4-Hydroxy-2-oxoglutarate <=> L-erythro-4-Hydroxyglutamate. L-erythro-4-Hydroxyglutamate + 2-Oxoglutarate <=> (4R)-4-Hydroxy-2-oxoglutarate + L-Glutamate (R05052, EC 2.6.1.1). Catalysed by aspartate aminotransferase: aspC.
  L-erythro-4-Hydroxyglutamate <=> L-1-Pyrroline-3-hydroxy-5-carboxylate. L-1-Pyrroline-3-hydroxy-5-carboxylate + NAD+ + 2 H2O <=> L-erythro-4-Hydroxyglutamate + NADH + H+ (R04444, EC 1.2.1.88). Catalysed by RHH-type transcriptional regulator, proline utilization regulon repressor / proline dehydrogenase / delta 1-pyrroline-5-carboxylate dehydrogenase: putA.
  L-erythro-4-Hydroxyglutamate <=> L-1-Pyrroline-3-hydroxy-5-carboxylate. L-1-Pyrroline-3-hydroxy-5-carboxylate + NADP+ + 2 H2O <=> L-erythro-4-Hydroxyglutamate + NADPH + H+ (R04445, EC 1.2.1.88). Catalysed by RHH-type transcriptional regulator, proline utilization regulon repressor / proline dehydrogenase / delta 1-pyrroline-5-carboxylate dehydrogenase: putA.
  L-erythro-4-Hydroxyglutamate <=> L-4-Hydroxyglutamate semialdehyde. L-erythro-4-Hydroxyglutamate + NADH + H+ <=> L-4-Hydroxyglutamate semialdehyde + NAD+ + H2O (R05051, EC 1.2.1.88). Catalysed by RHH-type transcriptional regulator, proline utilization regulon repressor / proline dehydrogenase / delta 1-pyrroline-5-carboxylate dehydrogenase: putA.
  Pyridoxine <=> Pyridoxine phosphate. ATP + Pyridoxine <=> ADP + Pyridoxine phosphate (R01909, EC 2.7.1.35). Catalysed by pyridoxine kinase: pdxK (SPA0430), pdxY (SPA1403).
  Pyridoxine <=> Pyridoxine phosphate. Pyridoxine + Orthophosphate <=> Pyridoxine phosphate + H2O (R01911, EC 3.1.3.74). Catalysed by sugar-phosphatase / pyridoxal phosphatase: yigL (SPA3803).
  Hydroxypyruvate <=> 2-Hydroxy-3-oxopropanoate (R01394, EC 5.3.1.22). Catalysed by hydroxypyruvate isomerase: hyi (SPA2204).
  Glycine <=> L-2-Amino-3-oxobutanoic acid. Acetyl-CoA + Glycine <=> CoA + L-2-Amino-3-oxobutanoic acid (R00371, EC 2.3.1.29). Catalysed by glycine C-acetyltransferase: kbl (SPA3561).
  Glycine <=> L-Threonine. L-Threonine <=> Glycine + Acetaldehyde (R00751, EC 4.1.2.48). Catalysed by threonine aldolase: ybjU (SPA1865).
  L-Threonine <=> L-2-Amino-3-oxobutanoic acid. L-Threonine + NAD+ <=> L-2-Amino-3-oxobutanoic acid + NADH + H+ (R01465, EC 1.1.1.103). Catalysed by threonine 3-dehydrogenase: tdh (SPA3560).
  Ammonia <=> Hydroxylamine. Ammonia + NAD+ + H2O <=> Hydroxylamine + NADH + H+ (R00143, EC 1.7.99.1). Catalysed by hydroxylamine reductase: hcp (SPA1862).
  Ammonia <=> Carbamoyl phosphate. ATP + Ammonia + HCO3- <=> ADP + Carbamoyl phosphate + H2O (R00150, EC 2.7.2.2). Catalysed by carbamate kinase: arcC (SPA2191), SPA4266.
  Carbamoyl phosphate + Oxamate <=> Oxalureate. Carbamoyl phosphate + Oxamate <=> Orthophosphate + Oxalureate (R02937, EC 2.1.3.5). Catalysed by oxamate carbamoyltransferase subunit AllG: ylbE (SPA2193); oxamate carbamoyltransferase subunit AllH: ylbF (SPA2192).
  L-Aspartate <=> D-Aspartate (R00491, EC 5.1.1.13). Catalysed by aspartate racemase: SPA4330.
  Pyruvate <=> (S)-Lactate. (S)-Lactate + 2 Ferricytochrome c <=> Pyruvate + 2 Ferrocytochrome c + 2 H+ (R00196, EC 1.1.2.3). Catalysed by L-lactate dehydrogenase (cytochrome): lctD (SPA3546).
  Acetate <=> Acetyl adenylate. ATP + Acetate <=> Diphosphate + Acetyl adenylate (R00316, EC 6.2.1.1). Catalysed by acetyl-CoA synthetase: acs.
  Acetyl adenylate <=> Acetyl-CoA. Acetyl adenylate + CoA <=> AMP + Acetyl-CoA (R00236, EC 6.2.1.1). Catalysed by acetyl-CoA synthetase: acs.
  Acetaldehyde <=> Acetate. Acetaldehyde + NADP+ + H2O <=> Acetate + NADPH + H+ (R00711, EC 1.2.1.-). Catalysed by aldehyde dehydrogenase: aldB (SPA3531).
  Acetaldehyde <=> Phosphonoacetaldehyde. Phosphonoacetaldehyde + H2O <=> Acetaldehyde + Orthophosphate (R00747, EC 3.11.1.1). Catalysed by phosphonoacetaldehyde hydrolase: phnX (SPA2291).
  Acetyl phosphate <=> Acetate. Acetyl phosphate + H2O <=> Acetate + Orthophosphate (R00317, EC 3.6.1.7). Catalysed by acylphosphatase: yccX (SPA1767).
  Pyruvate <=> Acetyl-CoA. Acetyl-CoA + Formate <=> CoA + Pyruvate (R00212, EC 2.3.1.54). Catalysed by formate C-acetyltransferase: pflB (SPA1825), tdcE (SPA3110).
  Pyruvate <=> (R)-Lactate. (R)-Lactate + NAD+ <=> Pyruvate + NADH + H+ (R00704, EC 1.1.1.28). Catalysed by D-lactate dehydrogenase (quinone): dld (SPA0684); D-lactate dehydrogenase: ldhA (SPA1239).
  Pyruvate <=> L-Cysteine. L-Cysteine + H2O <=> Hydrogen sulfide + Pyruvate + Ammonia (R00782, EC 4.4.1.13, 4.4.1.28). Catalysed by cysteine-S-conjugate beta-lyase: metC; cysteine-S-conjugate beta-lyase: SPA1313; L-cysteine desulfidase: SPA2264.
  L-Cystine <=> Thiocysteine. L-Cystine + H2O <=> Pyruvate + Ammonia + Thiocysteine (R02408, EC 4.4.1.13). Catalysed by cysteine-S-conjugate beta-lyase: metC; cysteine-S-conjugate beta-lyase: SPA1313.
  L-Cysteate <=> 3-Sulfopyruvate. L-Cysteate + 2-Oxoglutarate <=> 3-Sulfopyruvate + L-Glutamate (R02433, EC 2.6.1.1). Catalysed by aspartate aminotransferase: aspC.
  D-Alanine <=> D-Alanyl-D-alanine. ATP + 2 D-Alanine <=> ADP + Orthophosphate + D-Alanyl-D-alanine (R01150, EC 6.3.2.4). Catalysed by D-alanine-D-alanine ligase: ddlB (SPA0132).
  Pyruvate <=> Mercaptopyruvate. Mercaptopyruvate + Thioredoxin <=> Hydrogen sulfide + Pyruvate + Thioredoxin disulfide (R03105, EC 2.8.1.2). Catalysed by thiosulfate/3-mercaptopyruvate sulfurtransferase: sseA (SPA0334).
  L-Cysteine <=> D-Cysteine (R00903, EC 5.1.1.10). Catalysed by amino-acid racemase: ygeA.
  D-Cysteine <=> Pyruvate. D-Cysteine + H2O <=> Hydrogen sulfide + Ammonia + Pyruvate (R01874, EC 4.4.1.15). Catalysed by D-cysteine desulfhydrase: yedO (SPA0916).
  Pyruvate <=> Acetate. Pyruvate + Ubiquinone + H2O <=> Acetate + Ubiquinol + CO2 (R03145, EC 1.2.5.1). Catalysed by pyruvate dehydrogenase (quinone): poxB (SPA1864).
  3-Sulfinylpyruvate <=> 3-Sulfino-L-alanine. 3-Sulfino-L-alanine + 2-Oxoglutarate <=> 3-Sulfinylpyruvate + L-Glutamate (R02619, EC 2.6.1.1). Catalysed by aspartate aminotransferase: aspC.
  L-Cysteine + [Enzyme]-cysteine <=> [Enzyme]-S-sulfanylcysteine. [Enzyme]-cysteine + L-Cysteine <=> [Enzyme]-S-sulfanylcysteine + L-Alanine (R07460, EC 2.8.1.7). Catalysed by cysteine desulfurase: nifS (SPA0323).
  Pyruvate <=> (R)-Lactate. (R)-Lactate + Quinone <=> Pyruvate + Hydroquinone (R11591, EC 1.1.5.12). Catalysed by D-lactate dehydrogenase (quinone): dld.
